One subsystem of 1653435.0 (lanl/friendlyNets), a genome-scale metabolic model of Merdimonas faecis: 123 reactions and 88 genes.
The model file names no subsystems; reactions are grouped by the subsystem or pathway that their identifiers have in BiGG, VMH, KEGG or MetaCyc, so a group may be only a fragment of its pathway.

1. ornithine transport via ABC system, EC 3.6.3.21
   H2O [cytosol] + Ornithine [extracellular space] + ATP [cytosol] => Phosphate [cytosol] + Ornithine [cytosol] + ADP [cytosol] + H+ [cytosol]
   Genes: WP_270644145.1

2. L-methionine R-oxide transport via ABC system
   L-methionine R-oxide [extracellular space] + H2O [cytosol] + ATP [cytosol] => L-methionine R-oxide [cytosol] + ADP [cytosol] + Phosphate [cytosol] + H+ [cytosol]
   Genes: (BKD12_RS13250 or WP_270645504.1) and (WP_270643753.1 or WP_270645505.1)

3. Lead (Pb+2) ABC transporter
   Pb [cytosol] + H2O [cytosol] + ATP [cytosol] => Pb [extracellular space] + ADP [cytosol] + Phosphate [cytosol] + H+ [cytosol]
   Genes: WP_270645354.1 or BKD12_RS03005 or WP_270645008.1 or WP_270644227.1 or BKD12_RS03000 or WP_270645028.1 or WP_270645120.1

4. arsenobetaine transport in via proton symport
   H+ [extracellular space] + ARSENOBETAINE [extracellular space] <=> ARSENOBETAINE [cytosol] + H+ [cytosol]
   Genes: WP_270644501.1 or WP_270643887.1

5. oligopeptide-transporting ATPase, EC 3.6.3.23, 3.A.1.5.-
   L-alanylglycine [extracellular space] + H2O [cytosol] + ATP [cytosol] => L-alanylglycine [cytosol] + ADP [cytosol] + Phosphate [cytosol] + H+ [cytosol]
   Genes: WP_270645194.1

6. Dipeptide transport via ABC system (ala-thr), EC 3.A.1.5.-
   ala-L-Thr-L [extracellular space] + H2O [cytosol] + ATP [cytosol] => ala-L-Thr-L [cytosol] + ADP [cytosol] + Phosphate [cytosol] + H+ [cytosol]
   Genes: WP_270645194.1

7. phosphate ABC transporter permease protein
   PPi [cytosol] + H+ [cytosol] => PPi [extracellular space] + H+ [extracellular space]
   Genes: WP_270645227.1

8. Dipeptide transport via ABC system (ala-glu), EC 3.A.1.5.-
   ala-L-glu-L [extracellular space] + H2O [cytosol] + ATP [cytosol] => ala-L-glu-L [cytosol] + ADP [cytosol] + Phosphate [cytosol] + H+ [cytosol]
   Genes: WP_270645194.1

9. salicin transport via PEP:Pyr PTS
   Salicin [extracellular space] + Phosphoenolpyruvate [cytosol] <=> Salicin-6P [cytosol] + Pyruvate [cytosol]
   Genes: ptsP or WP_270645380.1

10. D-glucosamine transport via PEP:Pyr PTS
   GLUM [extracellular space] + Phosphoenolpyruvate [cytosol] <=> D-Glucosamine phosphate [cytosol] + Pyruvate [cytosol]
   Genes: ptsP or WP_270645380.1

11. D-fructose transport via PEP:Pyr PTS
   D-Fructose [extracellular space] + Phosphoenolpyruvate [cytosol] <=> D-fructose-1-phosphate [cytosol] + Pyruvate [cytosol]
   Genes: ptsP or WP_270645380.1

12. mannitol transport via PEP:Pyr PTS
   D-Mannitol [extracellular space] + Phosphoenolpyruvate [cytosol] <=> D-mannitol-1-phosphate [cytosol] + Pyruvate [cytosol]
   Genes: ptsP or WP_270645380.1

13. maltose transport via PEP:Pyr PTS
   Maltose [extracellular space] + Phosphoenolpyruvate [cytosol] <=> maltose-6-phosphate [cytosol] + Pyruvate [cytosol]
   Genes: ptsP or WP_270645380.1

14. sucrose transport via PEP:Pyr PTS
   Sucrose [extracellular space] + Phosphoenolpyruvate [cytosol] <=> 6-Phosphosucrose [cytosol] + Pyruvate [cytosol]
   Genes: ptsP or WP_270645380.1

15. Galactitol transport via PEP:Pyr PTS
   Dulcose [extracellular space] + Phosphoenolpyruvate [cytosol] <=> Galactitol 1-phosphate [cytosol] + Pyruvate [cytosol]
   Genes: ptsP or WP_270645380.1

16. N-Acetyl-D-glucosamine transport via PEP:Pyr PTS
   N-Acetyl-D-glucosamine [extracellular space] + Phosphoenolpyruvate [cytosol] <=> Pyruvate [cytosol] + N-Acetyl-D-glucosamine 6-phosphate [cytosol]
   Genes: ptsP or WP_270645380.1

17. arbutin transport via PEP:Pyr PTS
   Ursin [extracellular space] + Phosphoenolpyruvate [cytosol] <=> Arbutin-6P [cytosol] + Pyruvate [cytosol]
   Genes: ptsP or WP_270645380.1

18. D-sorbitol transport via PEP:Pyr PTS (periplasm)
   Sorbitol [extracellular space] + Phosphoenolpyruvate [cytosol] <=> Sorbitol 6-phosphate [cytosol] + Pyruvate [cytosol]
   Genes: ptsP or WP_270645380.1

19. D-mannose transport via PEP:Pyr PTS
   D-Mannose [extracellular space] + Phosphoenolpyruvate [cytosol] <=> D-mannose-6-phosphate [cytosol] + Pyruvate [cytosol]
   Genes: ptsP or WP_270645380.1

20. D-glucose transport via PEP:Pyr PTS
   D-Glucose [extracellular space] + Phosphoenolpyruvate [cytosol] <=> Pyruvate [cytosol] + D-glucose-6-phosphate [cytosol]
   Genes: BKD12_RS06725 or BKD12_RS15850 or ptsP or WP_270645380.1

21. trehalose transport via PEP:Pyr PTS
   TRHL [extracellular space] + Phosphoenolpyruvate [cytosol] <=> Pyruvate [cytosol] + Trehalose 6-phosphate [cytosol]
   Genes: ptsP or WP_270645380.1 or treP or treP

22. Na+/Proline-L symporter
   L-Proline [extracellular space] + Na+ [extracellular space] <=> L-Proline [cytosol] + Na+ [cytosol]
   Genes: WP_270644365.1

23. Cadmium-translocating P-type ATPase, EC 3.6.3.3, 3.6.3.46, 3.A.3.-.-
   Cd2+ [cytosol] + H2O [cytosol] + ATP [cytosol] => Cd2+ [extracellular space] + ADP [cytosol] + Phosphate [cytosol] + H+ [cytosol]
   Genes: WP_270645354.1 or BKD12_RS03005 or WP_270645008.1 or WP_270644227.1 or BKD12_RS03000 or WP_270645028.1 or WP_270645120.1

24. nonpolar-amino-acid-transporting ATPase, EC 3.6.3.22
   L-Leucine [extracellular space] + H2O [cytosol] + ATP [cytosol] => L-Leucine [cytosol] + ADP [cytosol] + Phosphate [cytosol] + H+ [cytosol]
   Genes: BKD12_RS14140

25. Branched chain amino acid:H+ symporter (Leucine)
   H+ [extracellular space] + L-Leucine [extracellular space] <=> H+ [cytosol] + L-Leucine [cytosol]
   Genes: BKD12_RS13180

26. oligopeptide-transporting ATPase, EC 3.6.3.23, 3.A.1.5.-
   Cys-Gly [extracellular space] + H2O [cytosol] + ATP [cytosol] => Cys-Gly [cytosol] + ADP [cytosol] + Phosphate [cytosol] + H+ [cytosol]
   Genes: WP_270645194.1

27. nickel transport via ABC system, EC 3.6.3.24, 7.2.2.i
   Ni2+ [extracellular space] + H2O [cytosol] + ATP [cytosol] => Ni2+ [cytosol] + ADP [cytosol] + Phosphate [cytosol] + H+ [cytosol]
   Genes: WP_270643894.1 or WP_270643893.1 or WP_270644025.1 or WP_270644026.1 or WP_270643892.1

28. hexanesulfonate transport via ABC system
   hexanesulfonate [extracellular space] + H2O [cytosol] + ATP [cytosol] => hexanesulfonate [cytosol] + ADP [cytosol] + Phosphate [cytosol] + H+ [cytosol]
   Genes: saoX

29. potassium irreversible transport via proton symporter, EC 2.A.37.-.-
   K+ [extracellular space] + H+ [extracellular space] <=> K+ [cytosol] + H+ [cytosol]
   Genes: WP_270643612.1 or WP_270643611.1

30. oligopeptide-transporting ATPase, EC 3.6.3.23, 3.A.1.5.-
   Gly-Met [extracellular space] + H2O [cytosol] + ATP [cytosol] => Gly-Met [cytosol] + ADP [cytosol] + Phosphate [cytosol] + H+ [cytosol]
   Genes: WP_270645194.1

31. phosphate-transporting ATPase, EC 3.6.3.27, 3.A.1.7.-, 7.3.2.1
   Phosphate [extracellular space] + H2O [cytosol] + ATP [cytosol] => ADP [cytosol] + 2 Phosphate [cytosol] + H+ [cytosol]
   Genes: WP_270645262.1 or pstB or WP_270644743.1 or WP_204930758.1 or WP_087282321.1 or WP_270644288.1 or WP_270644382.1 or WP_270644106.1 or WP_270644980.1 or WP_270644013.1 or WP_270644947.1 or WP_270644847.1 or pstC or BKD12_RS15430

32. nonpolar-amino-acid-transporting ATPase, EC 3.6.3.22
   L-Methionine [extracellular space] + H2O [cytosol] + ATP [cytosol] => L-Methionine [cytosol] + ADP [cytosol] + Phosphate [cytosol] + H+ [cytosol]
   Genes: BKD12_RS13245 or WP_270645503.1 or ((BKD12_RS13250 or WP_270645504.1) and (WP_270643753.1 or WP_270645505.1))

33. ATP phosphohydrolase (polar-amino-acid-importing), EC 3.6.3.21
   L-Histidine [extracellular space] + H2O [cytosol] + ATP [cytosol] => L-Histidine [cytosol] + ADP [cytosol] + Phosphate [cytosol] + H+ [cytosol]
   Genes: WP_270644145.1

34. oligopeptide-transporting ATPase, EC 3.6.3.23, 3.A.1.5.-
   ala-L-asp-L [extracellular space] + H2O [cytosol] + ATP [cytosol] => ala-L-asp-L [cytosol] + ADP [cytosol] + Phosphate [cytosol] + H+ [cytosol]
   Genes: WP_270645194.1

35. Branched chain amino acid:H+ symporter (Isoleucine)
   L-Isoleucine [extracellular space] + H+ [extracellular space] <=> H+ [cytosol] + L-Isoleucine [cytosol]
   Genes: BKD12_RS13180

36. ethanesulfonate transport via ABC system
   ethanesulfonate [extracellular space] + H2O [cytosol] + ATP [cytosol] => ethanesulfonate [cytosol] + ADP [cytosol] + Phosphate [cytosol] + H+ [cytosol]
   Genes: saoX

37. ATP phosphohydrolase (taurine-importing), EC 3.6.3.36, 3.A.1.17.-
   Taurine [extracellular space] + H2O [cytosol] + ATP [cytosol] => Taurine [cytosol] + ADP [cytosol] + Phosphate [cytosol] + H+ [cytosol]
   Genes: saoX

38. Gly-Phe ABC transporters, EC 3.A.1.5.-
   Gly-Phe [extracellular space] + H2O [cytosol] + ATP [cytosol] => ADP [cytosol] + Phosphate [cytosol] + H+ [cytosol] + Gly-Phe [cytosol]
   Genes: WP_270645194.1

39. spermidine transport via ABC system, EC 3.6.3.31
   Spermidine [extracellular space] + H2O [cytosol] + ATP [cytosol] => Spermidine [cytosol] + ADP [cytosol] + Phosphate [cytosol] + H+ [cytosol]
   Genes: WP_270644717.1 or WP_270644716.1

40. D-methionine transport via ABC system, EC 7.4.2.j
   D-Methionine [extracellular space] + H2O [cytosol] + ATP [cytosol] => D-Methionine [cytosol] + ADP [cytosol] + Phosphate [cytosol] + H+ [cytosol]
   Genes: (BKD12_RS13250 or WP_270645504.1) and (WP_270643753.1 or WP_270645505.1)

41. Aspartate-H+ symport
   L-Aspartate [extracellular space] + H+ [extracellular space] <=> L-Aspartate [cytosol] + H+ [cytosol]
   Genes: BKD12_RS13660

42. L-alanine transport in via proton symport
   L-Alanine [extracellular space] + H+ [extracellular space] <=> L-Alanine [cytosol] + H+ [cytosol]
   Genes: BKD12_RS05590 or WP_270644902.1

43. Alanine-Sodium symporter
   L-Alanine [extracellular space] + Na+ [extracellular space] <=> L-Alanine [cytosol] + Na+ [cytosol]
   Genes: BKD12_RS05590 or WP_270644902.1

44. Gly-Cys ABC transporters, EC 3.A.1.5.-
   Gly-Cys [extracellular space] + H2O [cytosol] + ATP [cytosol] => ADP [cytosol] + Phosphate [cytosol] + H+ [cytosol] + Gly-Cys [cytosol]
   Genes: WP_270645194.1 or BKD12_RS14575 or BKD12_RS14570

45. ATP phosphohydrolase (polar-amino-acid-importing), EC 3.6.3.21
   L-Lysine [extracellular space] + H2O [cytosol] + ATP [cytosol] => L-Lysine [cytosol] + ADP [cytosol] + Phosphate [cytosol] + H+ [cytosol]
   Genes: WP_270644145.1

46. putrescine transport via ABC system, EC 3.6.3.31
   Putrescine [extracellular space] + H2O [cytosol] + ATP [cytosol] => Putrescine [cytosol] + ADP [cytosol] + Phosphate [cytosol] + H+ [cytosol]
   Genes: WP_270644717.1 or WP_270644716.1

47. Xanthine ion-coupled transport, EC 2.A.40.-.-
   XAN [extracellular space] + H+ [extracellular space] <=> XAN [cytosol] + H+ [cytosol]
   Genes: WP_270644893.1

48. oligopeptide-transporting ATPase, EC 3.6.3.23, 3.A.1.5.-
   Gly-Gln [extracellular space] + H2O [cytosol] + ATP [cytosol] => ADP [cytosol] + Phosphate [cytosol] + H+ [cytosol] + Gly-Gln [cytosol]
   Genes: WP_270645194.1

49. allantoin transport in via proton symport
   Allantoin [extracellular space] + H+ [extracellular space] <=> H+ [cytosol] + Allantoin [cytosol]
   Genes: WP_270644686.1 or WP_270644684.1

50. riboflavin transport in via proton symport
   Riboflavin [extracellular space] + H+ [extracellular space] <=> H+ [cytosol] + Riboflavin [cytosol]
   Genes: WP_270645410.1

51. ATP phosphohydrolase (disaccharide-importing), EC 3.6.3.18
   Amylotriose [extracellular space] + H2O [cytosol] + ATP [cytosol] => Amylotriose [cytosol] + ADP [cytosol] + Phosphate [cytosol] + H+ [cytosol]
   Genes: WP_270645176.1

52. D-alanine transport via proton symport, EC 2.A.3.1.-
   D-Alanine [extracellular space] + H+ [extracellular space] <=> H+ [cytosol] + D-Alanine [cytosol]
   Genes: BKD12_RS05590 or WP_270644902.1

53. cytosine transport in via proton symport
   Cytosine [extracellular space] + H+ [extracellular space] <=> Cytosine [cytosol] + H+ [cytosol]
   Genes: WP_270644686.1 or WP_270644684.1

54. glycine transport in via sodium symport (periplasm)
   Glycine [extracellular space] + Na+ [extracellular space] <=> Glycine [cytosol] + Na+ [cytosol]
   Genes: WP_270644143.1

55. Thiamine transporter
   Thiamin [extracellular space] + H+ [extracellular space] <=> Thiamin [cytosol] + H+ [cytosol]
   Genes: WP_270644686.1 or WP_270644684.1

56. iron (II) transport via diffusion (extracellular to periplasm)
   Fe2+ [cytosol] <=> Fe2+ [extracellular space]
   Genes: WP_270643570.1 or WP_270645350.1

57. monosaccharide-transporting ATPase, EC 3.6.3.17
   Thyminose [extracellular space] + H2O [cytosol] + ATP [cytosol] => Thyminose [cytosol] + ADP [cytosol] + Phosphate [cytosol] + H+ [cytosol]
   Genes: WP_270644895.1 or WP_270645078.1

58. Maltose-ABC transport, EC 3.6.3.18, 3.6.3.19, 3.A.1.1.-
   H2O [cytosol] + ATP [cytosol] + Maltose [extracellular space] => ADP [cytosol] + Phosphate [cytosol] + H+ [cytosol] + Maltose [cytosol]
   Genes: WP_270643904.1 or BKD12_RS13505 or WP_270643873.1 or BKD12_RS02845 or WP_270644214.1 or WP_270644647.1 or WP_270645176.1 or WP_270643874.1 or BKD12_RS08590 or WP_270644215.1 or BKD12_RS03910

59. L-lactate reversible transport via proton symport
   L-Lactate [extracellular space] + H+ [extracellular space] <=> H+ [cytosol] + L-Lactate [cytosol]
   Genes: WP_270645136.1 or BKD12_RS03250

60. Isethionate transport via ABC system
   Isethionate [extracellular space] + H2O [cytosol] + ATP [cytosol] => Isethionate [cytosol] + ADP [cytosol] + Phosphate [cytosol] + H+ [cytosol]
   Genes: saoX

61. butanesulfonate transport via ABC system
   butanesulfonate [extracellular space] + H2O [cytosol] + ATP [cytosol] => butanesulfonate [cytosol] + ADP [cytosol] + Phosphate [cytosol] + H+ [cytosol]
   Genes: saoX

62. Inorganic phosphate transporter, EC 2.A.20.-.-
   Phosphate [cytosol] + H+ [cytosol] => Phosphate [extracellular space] + H+ [extracellular space]
   Genes: WP_270645227.1

63. formate transport in via proton symport
   Formate [extracellular space] + H+ [extracellular space] <=> Formate [cytosol] + H+ [cytosol]
   Genes: WP_270644097.1

64. Gly-Try ABC transporters, EC 3.A.1.5.-
   Gly-Tyr [extracellular space] + H2O [cytosol] + ATP [cytosol] => ADP [cytosol] + Phosphate [cytosol] + H+ [cytosol] + Gly-Tyr [cytosol]
   Genes: WP_270645194.1

65. Proton sodium antiport
   H+ [cytosol] + Na+ [extracellular space] <=> H+ [extracellular space] + Na+ [cytosol]
   Genes: WP_270643496.1 or BKD12_RS15345 or WP_270643496.1 or BKD12_RS15345

66. Glycine betaine transport via proton symport, reversible, EC 2.A.1.6.-
   BET [extracellular space] + H+ [extracellular space] <=> BET [cytosol] + H+ [cytosol]
   Genes: WP_270644501.1 or WP_270643887.1

67. L-methionine S-oxide transport via ABC system
   L-Methionine S-oxide [extracellular space] + H2O [cytosol] + ATP [cytosol] => ADP [cytosol] + Phosphate [cytosol] + H+ [cytosol] + L-Methionine S-oxide [cytosol]
   Genes: (BKD12_RS13250 or WP_270645504.1) and (WP_270643753.1 or WP_270645505.1)

68. Mercury (Hg+2) ABC transporter (periplasm)
   Hg2+ [cytosol] + H2O [cytosol] + ATP [cytosol] => Hg2+ [extracellular space] + ADP [cytosol] + Phosphate [cytosol] + H+ [cytosol]
   Genes: WP_270645354.1 or BKD12_RS03005 or WP_270645008.1 or WP_270644227.1 or BKD12_RS03000 or WP_270645028.1 or WP_270645120.1

69. oligopeptide-transporting ATPase, EC 3.6.3.23, 3.A.1.5.-
   Ala-Leu [extracellular space] + H2O [cytosol] + ATP [cytosol] => ADP [cytosol] + Phosphate [cytosol] + H+ [cytosol] + Ala-Leu [cytosol]
   Genes: WP_270645194.1

70. cysteate transport via ABC system
   L-Cysteate [extracellular space] + H2O [cytosol] + ATP [cytosol] => L-Cysteate [cytosol] + ADP [cytosol] + Phosphate [cytosol] + H+ [cytosol]
   Genes: saoX

71. oligopeptide-transporting ATPase, EC 3.6.3.23
   gly-asp-L [extracellular space] + H2O [cytosol] + ATP [cytosol] => ADP [cytosol] + Phosphate [cytosol] + H+ [cytosol] + gly-asp-L [cytosol]
   Genes: WP_270645194.1

72. phosphate transport in/out via three Na+ symporter, EC 2.A.58.-.-
   Phosphate [extracellular space] + 3 Na+ [extracellular space] <=> Phosphate [cytosol] + 3 Na+ [cytosol]
   Genes: WP_270644813.1

73. MOPS transport via ABC system
   MOPS [extracellular space] + H2O [cytosol] + ATP [cytosol] => MOPS [cytosol] + ADP [cytosol] + Phosphate [cytosol] + H+ [cytosol]
   Genes: saoX

74. GLUt2
   L-Glutamate [extracellular space] + H+ [extracellular space] <=> L-Glutamate [cytosol] + H+ [cytosol]
   Genes: BKD12_RS13660

75. sulfoacetate transport via ABC system
   Sulfoacetate [extracellular space] + H2O [cytosol] + ATP [cytosol] => Sulfoacetate [cytosol] + ADP [cytosol] + Phosphate [cytosol] + H+ [cytosol]
   Genes: saoX

76. Dipeptide transport via ABC system (gly-pro-L), EC 3.A.1.5.-
   gly-pro-L [extracellular space] + H2O [cytosol] + ATP [cytosol] => ADP [cytosol] + Phosphate [cytosol] + H+ [cytosol] + gly-pro-L [cytosol]
   Genes: WP_270645194.1

77. maltohexaose transport via ABC system (periplasm)
   Maltohexaose [extracellular space] + H2O [cytosol] + ATP [cytosol] => ADP [cytosol] + Phosphate [cytosol] + H+ [cytosol] + Maltohexaose [cytosol]
   Genes: WP_270645176.1

78. Gly-Leu ABC transporters, EC 3.A.1.5.-
   Gly-Leu [extracellular space] + H2O [cytosol] + ATP [cytosol] => ADP [cytosol] + Phosphate [cytosol] + H+ [cytosol] + Gly-Leu [cytosol]
   Genes: WP_270645194.1

79. nonpolar-amino-acid-transporting ATPase, EC 3.6.3.22
   H2O [cytosol] + ATP [cytosol] + L-Isoleucine [extracellular space] => ADP [cytosol] + Phosphate [cytosol] + H+ [cytosol] + L-Isoleucine [cytosol]
   Genes: BKD12_RS14140

80. Biotin ABC transporter
   BIOT [extracellular space] + H2O [cytosol] + ATP [cytosol] => ADP [cytosol] + Phosphate [cytosol] + H+ [cytosol] + BIOT [cytosol]
   Genes: WP_242872755.1

81. Dipeptide transport via ABC system (gly-glu)
   gly-glu-L [extracellular space] + H2O [cytosol] + ATP [cytosol] => ADP [cytosol] + Phosphate [cytosol] + H+ [cytosol] + gly-glu-L [cytosol]
   Genes: WP_270645194.1

82. L-valine transport in via proton symport
   L-Valine [extracellular space] + H+ [extracellular space] <=> H+ [cytosol] + L-Valine [cytosol]
   Genes: BKD12_RS13180

83. methanesulfonate transport via ABC system
   methanesulfonate [extracellular space] + H2O [cytosol] + ATP [cytosol] => methanesulfonate [cytosol] + ADP [cytosol] + Phosphate [cytosol] + H+ [cytosol]
   Genes: saoX

84. oligopeptide-transporting ATPase, EC 3.6.3.23, 3.A.1.5.-
   Ala-Gln [extracellular space] + H2O [cytosol] + ATP [cytosol] => ADP [cytosol] + Phosphate [cytosol] + H+ [cytosol] + Ala-Gln [cytosol]
   Genes: WP_270645194.1

85. Uracil permease, EC 2.A.40.-.-
   Uracil [extracellular space] + H+ [extracellular space] <=> H+ [cytosol] + Uracil [cytosol]
   Genes: WP_270644686.1 or WP_270644684.1

86. Dipeptide transport via ABC system (met-ala), EC 3.A.1.5.-
   met-L-ala-L [extracellular space] + H2O [cytosol] + ATP [cytosol] => ADP [cytosol] + Phosphate [cytosol] + H+ [cytosol] + met-L-ala-L [cytosol]
   Genes: WP_270645194.1

87. nonpolar-amino-acid-transporting ATPase, EC 3.6.3.22
   H2O [cytosol] + ATP [cytosol] + L-Valine [extracellular space] => ADP [cytosol] + Phosphate [cytosol] + H+ [cytosol] + L-Valine [cytosol]
   Genes: BKD12_RS14140

88. Dipeptide transport via ABC system (gly-asn), EC 3.A.1.5.-
   gly-asn-L [extracellular space] + H2O [cytosol] + ATP [cytosol] => gly-asn-L [cytosol] + ADP [cytosol] + Phosphate [cytosol] + H+ [cytosol]
   Genes: WP_270645194.1

89. Potassium uptake, EC 1.A.1.-.-
   K+ [extracellular space] <=> K+ [cytosol]
   Genes: WP_270644631.1

90. oligopeptide-transporting ATPase, EC 3.6.3.23, 3.A.1.5.-
   Ala-His [extracellular space] + H2O [cytosol] + ATP [cytosol] => ADP [cytosol] + Phosphate [cytosol] + H+ [cytosol] + Ala-His [cytosol]
   Genes: WP_270645194.1

91. Chloride/proton antiport
   2 Cl- [extracellular space] + H+ [cytosol] <=> 2 Cl- [cytosol] + H+ [extracellular space]
   Genes: WP_270644953.1

92. H2Ot5
   H2O [cytosol] => H2O [extracellular space]

93. ATP phosphohydrolase (ferric-ion-transporting), EC 3.6.3.30, 7.2.2.e
   fe3 [extracellular space] + H2O [cytosol] + ATP [cytosol] => fe3 [cytosol] + ADP [cytosol] + Phosphate [cytosol] + H+ [cytosol]

94. O2 transport via diffusion
   O2 [extracellular space] <=> O2 [cytosol]

95. CO2 transporter via diffusion
   CO2 [extracellular space] <=> CO2 [cytosol]

96. CoA transporter
   CoA [extracellular space] => CoA [cytosol]

97. calcium transport in/out via proton antiporter, EC 2.A.19.-.-
   Ca2+ [extracellular space] + H+ [cytosol] => Ca2+ [cytosol] + H+ [extracellular space]

98. NMN permease (periplasm)
   Nicotinamide ribonucleotide [extracellular space] => Nicotinamide ribonucleotide [cytosol]

99. Transport of 7,8-diaminononanoate, extracellular
   7-8-Diaminononanoate [cytosol] + H+ [cytosol] => H+ [extracellular space] + 7-8-Diaminononanoate [extracellular space]

100. Transport of deoxyadenosine, extracellular
   H+ [extracellular space] + Deoxyadenosine [extracellular space] => H+ [cytosol] + Deoxyadenosine [cytosol]

101. dTTP reversible uniport
   TTP [extracellular space] => TTP [cytosol]

102. Heme transport via ABC system
   H2O [cytosol] + ATP [cytosol] + Heme [extracellular space] => ADP [cytosol] + Phosphate [cytosol] + Heme [cytosol] + H+ [cytosol]

103. ZN2t4
   Zn2+ [extracellular space] + H+ [cytosol] + K+ [cytosol] => Zn2+ [cytosol] + H+ [extracellular space] + K+ [extracellular space]

104. L-tryptophan transport in via proton symport, EC 2.A.3.1.-
   L-Tryptophan [extracellular space] + H+ [extracellular space] => L-Tryptophan [cytosol] + H+ [cytosol]

105. NADP transporter
   NADP [extracellular space] => NADP [cytosol]

106. manganese transport in via proton symport, EC 2.A.55.-.-
   Mn2+ [extracellular space] + H+ [extracellular space] => Mn2+ [cytosol] + H+ [cytosol]

107. Transport of 8-amino-7-oxononanoate, extracellular
   H+ [extracellular space] + 8-Amino-7-oxononanoate [extracellular space] => H+ [cytosol] + 8-Amino-7-oxononanoate [cytosol]

108. Dinucleoside transport (dATP)
   dATP [extracellular space] => dATP [cytosol]

109. folate transport via proton simport
   H+ [extracellular space] + Folate [extracellular space] => H+ [cytosol] + Folate [cytosol]

110. 1,2 diacylglycerol transport via flipping (periplasm to cytoplasm, n-C18:0)
   1,2-Diacyl-sn-glycerol dioctadecanoyl [extracellular space] => 1,2-Diacyl-sn-glycerol dioctadecanoyl [cytosol]

111. Reduced glutathione via ABC system (periplasm), EC 7.4.2.i
   H2O [cytosol] + ATP [cytosol] + GSH [extracellular space] => ADP [cytosol] + Phosphate [cytosol] + GSH [cytosol] + H+ [cytosol]

112. TRANS-RXNBWI-115525
   H+ [cytosol] + fe3 [extracellular space] => H+ [extracellular space] + fe3 [cytosol]

113. Copper transport via ABC system
   Cu2+ [extracellular space] + H2O [cytosol] + ATP [cytosol] => Cu2+ [cytosol] + ADP [cytosol] + Phosphate [cytosol] + H+ [cytosol]
   Genes: WP_270645354.1 or BKD12_RS03005 or WP_270645008.1 or WP_270644227.1 or BKD12_RS03000 or WP_270645028.1 or WP_270645120.1

114. Copper-transporting ATPase, EC 3.6.3.-, 3.6.3.4, 3.A.3.-.-
   H2O [cytosol] + ATP [cytosol] + Cu2+ [cytosol] => ADP [cytosol] + Phosphate [cytosol] + Cu2+ [extracellular space] + H+ [cytosol]
   Genes: WP_270645354.1 or BKD12_RS03005 or WP_270645008.1 or WP_270644227.1 or BKD12_RS03000 or WP_270645028.1 or WP_270645120.1

115. Cobalt-ABC transport
   Co2+ [extracellular space] + H2O [cytosol] + ATP [cytosol] => ADP [cytosol] + Phosphate [cytosol] + H+ [cytosol] + Co2+ [cytosol]
   Genes: BKD12_RS04930 or BKD12_RS04935 or BKD12_RS04945

116. cobalt (Co+2) transport via diffusion (extracellular to periplasm)
   Co2+ [cytosol] <=> Co2+ [extracellular space]
   Genes: WP_270645059.1

117. monosaccharide-transporting ATPase, EC 3.6.3.17
   D-Ribose [extracellular space] + H2O [cytosol] + ATP [cytosol] => ADP [cytosol] + Phosphate [cytosol] + H+ [cytosol] + D-Ribose [cytosol]
   Genes: WP_270644895.1 or WP_270645078.1

118. D-ribose transport out via ABC system, EC 3.A.1.2.-
   H2O [cytosol] + ATP [cytosol] + D-Ribose [cytosol] => ADP [cytosol] + Phosphate [cytosol] + H+ [cytosol] + D-Ribose [extracellular space]
   Genes: WP_270644895.1 or WP_270645078.1

119. magnesium transport in/out via permease (no H+), EC 1.A.35.-.-
   Mg [cytosol] <=> Mg [extracellular space]
   Genes: WP_270645059.1

120. Mg2+-importing ATPase, EC 3.6.3.2, 7.2.2.m
   H2O [cytosol] + ATP [cytosol] + Mg [extracellular space] => ADP [cytosol] + Phosphate [cytosol] + H+ [cytosol] + Mg [cytosol]

121. magnesium (Mg+2) transport in/out via proton antiport (periplasm)
   2 H+ [cytosol] + Mg [extracellular space] => 2 H+ [extracellular space] + Mg [cytosol]

122. cytochrome-aa oxidase (2 protons translocated)
   cytochrome-aa-red [cytosol] + 0.5 O2 [cytosol] + 4 H+ [cytosol] => cytochrome-aa-ox [cytosol] + H2O [cytosol] + 2 H+ [extracellular space]

123. cytochrome-aa reductase (menaquinol: 2 protons)
   Menaquinol 8 [cytosol] + cytochrome-aa-ox [cytosol] => 2 H+ [extracellular space] + Menaquinone 8 [cytosol] + cytochrome-aa-red [cytosol]

Genes: WP_270644145.1, BKD12_RS13250, WP_270645504.1, WP_270643753.1, WP_270645505.1, WP_270645354.1, BKD12_RS03005, WP_270645008.1, WP_270644227.1, BKD12_RS03000, WP_270645028.1, WP_270645120.1, WP_270644501.1, WP_270643887.1, WP_270645194.1, WP_270645227.1, ptsP, WP_270645380.1, WP_270644365.1, BKD12_RS14140, BKD12_RS13180, WP_270643894.1, WP_270643893.1, WP_270644025.1, WP_270644026.1, WP_270643892.1, saoX, WP_270643612.1, WP_270643611.1, WP_270645262.1, pstB, WP_270644743.1, WP_204930758.1, WP_087282321.1, WP_270644288.1, WP_270644382.1, WP_270644106.1, WP_270644980.1, WP_270644013.1, WP_270644947.1, WP_270644847.1, pstC, BKD12_RS15430, BKD12_RS13245, WP_270645503.1, WP_270644717.1, WP_270644716.1, BKD12_RS13660, BKD12_RS05590, WP_270644902.1, BKD12_RS14575, BKD12_RS14570, WP_270644893.1, WP_270644686.1, WP_270644684.1, WP_270645410.1, WP_270645176.1, WP_270644143.1, WP_270643570.1, WP_270645350.1, WP_270644895.1, WP_270645078.1, WP_270643904.1, BKD12_RS13505, WP_270643873.1, BKD12_RS02845, WP_270644214.1, WP_270644647.1, WP_270643874.1, BKD12_RS08590, WP_270644215.1, BKD12_RS03910, WP_270645136.1, BKD12_RS03250, WP_270644097.1, WP_270643496.1, BKD12_RS15345, BKD12_RS04930, BKD12_RS04935, BKD12_RS04945, WP_270645059.1, BKD12_RS06725, BKD12_RS15850, WP_270644813.1, treP, WP_242872755.1, WP_270644631.1, WP_270644953.1

Subsystem: Transport